Lysine degradation in Lacticaseibacillus zeae DSM 20178 = KCTC 3804
Subsystem of Lactobacillus zeae DSM 20178 = KCTC 3804 (Tjmoutinho/Lactobacillus), a genome-scale metabolic model of Lacticaseibacillus zeae DSM 20178 = KCTC 3804. It holds 3 reactions and 2 genes.
The model file names no subsystems; reactions are grouped by the subsystem or pathway that their identifiers have in BiGG, VMH, KEGG or MetaCyc, so a group may be only a fragment of its pathway.

- L-3-Aminobutyryl-CoA <-> NH3 + H+ + Crotonyl-CoA in the cytosol. L-3-Aminobutyryl-CoA ammonia-lyase (EC 4.3.1.14), encoded by 1423816_._3_._peg_._1942.
- 2-Oxo-6-aminocaproate -> H2O + H+ + delta1-Piperideine-2-carboxylate in the cytosol. 6-Amino-2-oxohexanoate cyclation, no gene assigned.
- H2O + NADP + Lysopine <-> NADPH + Pyruvate + L-Lysine + H+ in the cytosol. N2-(D-1-carboxylethyl)-L-lysine:NADP+ oxidoreductase (L-lysine-forming) (EC 1.5.1.16), encoded by 1423816_._3_._peg_._3031.